One subsystem of Mycobacterium_tuberculosis_H37Rv_SEED_model (yw595/SEED), a genome-scale metabolic model of Mycobacterium tuberculosis H37Rv: 3 reactions and 1 gene.
The model file names no subsystems; reactions are grouped by the subsystem or pathway that their identifiers have in BiGG, VMH, KEGG or MetaCyc, so a group may be only a fragment of its pathway.

- 2 Geranylgeranyl diphosphate → PPi + Prephytoene diphosphate in the cytosol. Geranylgeranyl-diphosphate:geranylgeranyl-diphosphate (EC 2.5.1.32), encoded by peg.3400.
- Prephytoene diphosphate → PPi + 15-cis-Phytoene in the cytosol. prephytoene diphosphate:geranylgeranyl-diphosphate (EC 2.5.1.32), encoded by peg.3400.
- Prephytoene diphosphate → PPi + Phytoene in the cytosol. prephytoene diphosphate:geranylgeranyl-diphosphate (EC 2.5.1.32), encoded by peg.3400.

Subsystem: Carotenoid biosynthesis